One subsystem of 1852370.3 (emmamglass/ProbioticsAndWomensHealth), a genome-scale metabolic model of Prevotellamassilia timonensis: 3 reactions and 2 genes.
The model file names no subsystems; reactions are grouped by the subsystem or pathway that their identifiers have in BiGG, VMH, KEGG or MetaCyc, so a group may be only a fragment of its pathway.
Gene identifiers with a prefix, such as bdo:EL88_23930, appear to be sequence matches in KEGG and can belong to other species.

reaction | equation | compartment | EC | gene rule | PMID
CTP:D-ribitol-5-phosphate cytidylyltransferase | CTP + Ribitol 5-phosphate <-> CDP-ribitol + PPi | cytosol | 2.7.7.40 | bdo:EL88_23930 | -
D-Ribitol-5-phosphate:NADP+ 2-oxidoreductase | NADP + Ribitol 5-phosphate <-> D-Ribulose5-phosphate + NADPH + H+ | cytosol | 1.1.1.137, 1.1.1.405 | bdo:EL88_23930 | -
L-ribulose-5-phosphate 4-epimerase | L-ribulose-5-phosphate <-> D-Xylulose5-phosphate | cytosol | 5.1.3.4 | myr:MYRA21_3191 | -

Subsystem: Pentose and glucuronate interconversions